Glycolysis / Gluconeogenesis in Levilactobacillus paucivorans
Subsystem of Lactobacillus paucivorans strain DSM 22467 (Tjmoutinho/Lactobacillus), a genome-scale metabolic model of Levilactobacillus paucivorans. It holds 18 reactions and 26 genes.
The model file names no subsystems; reactions are grouped by the subsystem or pathway that their identifiers have in BiGG, VMH, KEGG or MetaCyc, so a group may be only a fragment of its pathway.

reaction | equation | compartment | EC | gene rule | PMID
ITP:oxaloacetate carboxy-lyase (adding ITP; phosphoenolpyruvate-forming) | Oxaloacetate + ITP <=> CO2 + Phosphoenolpyruvate + IDP | cytosol | 4.1.1.32 | 616990_._3_._peg_._1474 | -
ATP:pyruvate 2-O-phosphotransferase | ATP + Pyruvate <=> ADP + Phosphoenolpyruvate + H+ | cytosol | 2.7.1.40 | 616990_._3_._peg_._421 | -
2-phospho-D-glycerate hydro-lyase (phosphoenolpyruvate-forming) | 2-Phospho-D-glycerate <=> H2O + Phosphoenolpyruvate | cytosol | 4.2.1.11 | 616990_._3_._peg_._103 or 616990_._3_._peg_._232 | -
D-Glyceraldehyde-3-phosphate:NAD+ oxidoreductase(phosphorylating) | NAD + Phosphate + Glyceraldehyde3-phosphate <=> NADH + H+ + 1,3-Bisphospho-D-glycerate | cytosol | 1.2.1.12, 1.2.1.59 | 616990_._3_._peg_._106 | -
ATP:3-phospho-D-glycerate 1-phosphotransferase | ATP + 3-Phosphoglycerate <=> ADP + 1,3-Bisphospho-D-glycerate | cytosol | 2.7.2.3 | 616990_._3_._peg_._105 | -
GTP:oxaloacetate carboxy-lyase (adding GTP;phosphoenolpyruvate-forming) | Oxaloacetate + GTP => CO2 + GDP + Phosphoenolpyruvate | cytosol | 4.1.1.32 | 616990_._3_._peg_._1474 | -
(S)-Lactate:NAD+ oxidoreductase | NAD + L-Lactate <=> NADH + Pyruvate + H+ | cytosol | 1.1.1.27 | (616990_._3_._peg_._283 or 616990_._3_._peg_._693) or (616990_._3_._peg_._283 or 616990_._3_._peg_._693) | -
pyruvate:thiamin diphosphate acetaldehydetransferase (decarboxylating) | Pyruvate + TPP + H+ => CO2 + 2-Hydroxyethyl-ThPP | cytosol | 1.2.4.1, 2.2.1.6, 4.1.1.1 | 616990_._3_._peg_._315 or (616990_._3_._peg_._689 and 616990_._3_._peg_._690) | -
2-(alpha-Hydroxyethyl)thiamine diphosphate:lipoamide | Lipoamide + 2-Hydroxyethyl-ThPP <=> TPP + S-Acetyldihydrolipoamide | cytosol | 1.2.4.1 | 616990_._3_._peg_._689 and 616990_._3_._peg_._690 | -
acetyl-CoA:enzyme N6-(dihydrolipoyl)lysine S-acetyltransferase | Acetyl-CoA + Dihydrolipoamide <=> CoA + S-Acetyldihydrolipoamide | cytosol | 2.3.1.12 | 616990_._3_._peg_._691 | -
D-glyceraldehyde-3-phosphate aldose-ketose-isomerase | Glyceraldehyde3-phosphate <=> Glycerone-phosphate | cytosol | 5.3.1.1 | 616990_._3_._peg_._104 | -
2-Phospho-D-glycerate 2,3-phosphomutase | 2-Phospho-D-glycerate <=> 3-Phosphoglycerate | cytosol | 5.4.2.1, 5.4.2.11, 5.4.2.12 | 616990_._3_._peg_._1873 or 616990_._3_._peg_._480 | -
Ethanol:NAD+ oxidoreductase | NAD + Ethanol <=> NADH + H+ + Acetaldehyde | cytosol | 1.1.1.1, 1.1.1.71 | (616990_._3_._peg_._1524 or 616990_._3_._peg_._1682 or 616990_._3_._peg_._1697 or 616990_._3_._peg_._803 or 616990_._3_._peg_._912) or (616990_._3_._peg_._1524 or 616990_._3_._peg_._1682 or 616990_._3_._peg_._1697 or 616990_._3_._peg_._803 or 616990_._3_._peg_._912) | -
alpha-D-Glucose 1-phosphate 1,6-phosphomutase | Glucose-1-phosphate <=> D-glucose-6-phosphate | cytosol | 5.4.2.2, 5.4.2.5 | 616990_._3_._peg_._2018 or (616990_._3_._peg_._2033 or 616990_._3_._peg_._639) | -
alpha-D-Glucose 6-phosphate ketol-isomerase | D-glucose-6-phosphate <=> beta-D-Glucose 6-phosphate | cytosol | 5.1.3.15, 5.3.1.9 | 616990_._3_._peg_._53 | -
beta-D-Glucose 6-phosphate ketol-isomerase | beta-D-Glucose 6-phosphate <=> D-fructose-6-phosphate | cytosol | 5.3.1.9 | 616990_._3_._peg_._53 | -
ATP:beta-D-glucose 6-phosphotransferase | ATP + beta-D-Glucose <=> ADP + H+ + beta-D-Glucose 6-phosphate | cytosol | 2.7.1.1, 2.7.1.2 | 616990_._3_._peg_._1503 | -
D-glucose 1-epimerase | D-Glucose <=> beta-D-Glucose | cytosol | 5.1.3.3 | 616990_._3_._peg_._1924 | -

Genes: 616990_._3_._peg_._689, 616990_._3_._peg_._690, 616990_._3_._peg_._1474, 616990_._3_._peg_._421, 616990_._3_._peg_._106, 616990_._3_._peg_._53, 616990_._3_._peg_._283, 616990_._3_._peg_._693, 616990_._3_._peg_._104, 616990_._3_._peg_._691, 616990_._3_._peg_._1503, 616990_._3_._peg_._105, 616990_._3_._peg_._1873, 616990_._3_._peg_._480, 616990_._3_._peg_._1524, 616990_._3_._peg_._1682, 616990_._3_._peg_._1697, 616990_._3_._peg_._803, 616990_._3_._peg_._912, 616990_._3_._peg_._315, 616990_._3_._peg_._103, 616990_._3_._peg_._232, 616990_._3_._peg_._2018, 616990_._3_._peg_._2033, 616990_._3_._peg_._639, 616990_._3_._peg_._1924